One subsystem of Path2Models BMID000000140936, a genome-scale metabolic model of Leptospira borgpetersenii serovar Hardjo-bovis (strain L550): 1 reaction and 2 genes.
The model assigns no subsystems; reactions are grouped by the KEGG pathway of their KEGG reaction, so a group may be only a fragment of its pathway. Arrows are two-way because the pipeline did not curate directions.

- sedoheptulose 7-phosphate(2-) + 1-deoxy-1-imino-D-erythrose 4-phosphate ⇌ 3-amino-3-deoxy-D-fructose 6-phosphate + D-ribose 5-phosphate in the intracellular. sedoheptulose-7-phosphate:D-glyceraldehyde-3-phosphate glycolaldehydetransferase (EC 2.2.1.-, 2.2.1.1), encoded by LBL_0493 or LBL_1863.

Subsystem: Biosynthesis of ansamycins